Cardiolipin Biosynthesis CL(14:0/a-15:0/i-22:0/i-22:0) (SMP0633117)

Organism: Rattus norvegicus
Category: Metabolite Pathway / Metabolic
Propagated by homology from SMP0202709

Summary:
Cardiolipin (CL) is an important component of the inner mitochondrial membrane where it constitutes about 20% of the total lipid composition. It is essential for the optimal function of numerous enzymes that are involved in mitochondrial energy metabolism (Wikipedia). Cardiolipin biosynthesis occurs mainly in the mitochondria, but there also exists an alternative synthesis route for CDP-diacylglycerol that takes place in the endoplasmic reticulum. This second route may supplement this pathway. All membrane-localized enzymes are coloured dark green in the image. First, dihydroxyacetone phosphate (or glycerone phosphate) from glycolysis is used by the cytosolic enzyme glycerol-3-phosphate dehydrogenase [NAD(+)] to synthesize sn-glycerol 3-phosphate. Second, the mitochondrial outer membrane enzyme glycerol-3-phosphate acyltransferase esterifies an acyl-group to the sn-1 position of sn-glycerol 3-phosphate to form 1-acyl-sn-glycerol 3-phosphate (lysophosphatidic acid or LPA). Third, the enzyme 1-acyl-sn-glycerol-3-phosphate acyltransferase converts LPA into phosphatidic acid (PA or 1,2-diacyl-sn-glycerol 3-phosphate) by esterifying an acyl-group to the sn-2 position of the glycerol backbone. PA is then transferred to the inner mitochondrial membrane to continue cardiolipin synthesis. Fourth, magnesium-dependent phosphatidate cytidylyltransferase catalyzes the conversion of PA into CDP-diacylglycerol. Fifth, CDP-diacylglycerol--glycerol-3-phosphate 3-phosphatidyltransferase synthesizes phosphatidylglycerophosphate (PGP). Sixth, phosphatidylglycerophosphatase and protein-tyrosine phosphatase dephosphorylates PGP to form phosphatidylglycerol (PG). Last, cardiolipin synthase catalyzes the synthesis of cardiolipin by transferring a phosphatidyl group from a second CDP-diacylglycerol to PG. It requires a divalent metal cation cofactor.

References:
PMID 15057822, PMID 22673903, PMID 15489334, PMID 15632090